A KEGG organism pathway
Organism: Fuscovulum ytuae (Prokaryotes > Bacteria > Alphaproteobacteria > Fuscovulum)
Projected from a reference pathway through KEGG orthologs, so not all of it need apply to this organism.
Only part of this genome's gene assignments is listed here.

[Reaction sequence 1 (genes listed for only part of it)]
(1) Catechol => cis,cis-Muconate. Catechol + Oxygen <=> cis,cis-Muconate (R00817, EC 1.13.11.1). Catalysed by catechol 1,2-dioxygenase: QF092_12105.
(2) cis,cis-Muconate => (S)-5-Oxo-2,5-dihydrofuran-2-acetate. Reaction R06989.
(3) (S)-5-Oxo-2,5-dihydrofuran-2-acetate => 2-Oxo-2,3-dihydrofuran-5-acetate. Reaction R06990.
(4) 2-Oxo-2,3-dihydrofuran-5-acetate => 3-Oxoadipate. 2-Oxo-2,3-dihydrofuran-5-acetate + H2O <=> 3-Oxoadipate (R02991, EC 3.1.1.24). Catalysed by 3-oxoadipate enol-lactonase: pcaD (QF092_00675), pcaD (QF092_09080), pcaD (QF092_12015).

[Further reactions]
  Catechol => 2-Hydroxymuconate semialdehyde. Catechol + Oxygen <=> 2-Hydroxymuconate semialdehyde (R00816, EC 1.13.11.2). Catalysed by catechol 2,3-dioxygenase: QF092_16900.
  4-Methylcatechol => 2-Hydroxy-5-methyl-cis,cis-muconic semialdehyde. 4-Methylcatechol + Oxygen <=> 2-Hydroxy-5-methyl-cis,cis-muconic semialdehyde (R05295, EC 1.13.11.2). Catalysed by catechol 2,3-dioxygenase: QF092_16900.
  trans-Cinnamate => cis-3-(3-Carboxyethenyl)-3,5-cyclohexadiene-1,2-diol. trans-Cinnamate + Oxygen + NADH + H+ <=> cis-3-(3-Carboxyethenyl)-3,5-cyclohexadiene-1,2-diol + NAD+ (R06783, EC 1.14.12.19). Catalysed by 3-phenylpropionate/trans-cinnamate dioxygenase ferredoxin reductase component: QF092_10750; 3-phenylpropionate/trans-cinnamate dioxygenase ferredoxin component: QF092_18720.
  trans-3-Hydroxycinnamate => trans-2,3-Dihydroxycinnamate. trans-3-Hydroxycinnamate + Oxygen + NADH + H+ <=> trans-2,3-Dihydroxycinnamate + H2O + NAD+ (R06787, EC 1.14.13.127). Catalysed by 3-(3-hydroxy-phenyl)propionate hydroxylase: QF092_03275.
  2-Hydroxy-5-carboxymethylmuconate semialdehyde => 5-Carboxymethyl-2-hydroxymuconate. 2-Hydroxy-5-carboxymethylmuconate semialdehyde + NAD+ + H2O <=> 5-Carboxymethyl-2-hydroxymuconate + NADH + H+ (R04418, EC 1.2.1.60). Catalysed by 5-carboxymethyl-2-hydroxymuconic-semialdehyde dehydrogenase: hpaE (QF092_05690).
  5-Carboxymethyl-2-hydroxymuconate <=> 5-Carboxy-2-oxohept-3-enedioate (R04379, EC 5.3.3.10). Catalysed by 5-carboxymethyl-2-hydroxymuconate isomerase: QF092_05695.
  4-Methylcatechol => 3-Methyl-cis,cis-hexadienedioate. 4-Methylcatechol + Oxygen <=> 3-Methyl-cis,cis-hexadienedioate (R05299, EC 1.13.11.1). Catalysed by catechol 1,2-dioxygenase: QF092_12105.
  3,4-Dihydroxybenzoate => 3-Carboxy-cis,cis-muconate. 3,4-Dihydroxybenzoate + Oxygen <=> 3-Carboxy-cis,cis-muconate (R01631, EC 1.13.11.3). Catalysed by protocatechuate 3,4-dioxygenase, alpha subunit: pcaG (QF092_12030); protocatechuate 3,4-dioxygenase, beta subunit: pcaH (QF092_12025).
  3-Carboxy-cis,cis-muconate => 2-Carboxy-2,5-dihydro-5-oxofuran-2-acetate. 2-Carboxy-2,5-dihydro-5-oxofuran-2-acetate <=> 3-Carboxy-cis,cis-muconate (R03307, EC 5.5.1.2). Catalysed by 3-carboxy-cis,cis-muconate cycloisomerase: QF092_12040.
  2-Carboxy-2,5-dihydro-5-oxofuran-2-acetate => 2-Oxo-2,3-dihydrofuran-5-acetate. 2-Carboxy-2,5-dihydro-5-oxofuran-2-acetate <=> 2-Oxo-2,3-dihydrofuran-5-acetate + CO2 (R03470, EC 4.1.1.44). Catalysed by 4-carboxymuconolactone decarboxylase: QF092_06275, QF092_09025, pcaC (QF092_12020).
  2,3-Dihydroxytoluene => 2-Hydroxy-6-keto-2,4-heptadienoate. 2,3-Dihydroxytoluene + Oxygen <=> 2-Hydroxy-6-keto-2,4-heptadienoate (R04089, EC 1.13.11.2). Catalysed by catechol 2,3-dioxygenase: QF092_16900.
  epsilon-Caprolactone => 6-Hydroxyhexanoic acid. epsilon-Caprolactone + H2O <=> 6-Hydroxyhexanoic acid (R03751, EC 3.1.1.17). Catalysed by gluconolactonase: QF092_19355.
  3-Vinylcatechol => 2-Hydroxy-6-oxoocta-2,4,7-trienoate. 3-Vinylcatechol + Oxygen <=> 2-Hydroxy-6-oxoocta-2,4,7-trienoate (R05404, EC 1.13.11.2). Catalysed by catechol 2,3-dioxygenase: QF092_16900.
  3-(3-Hydroxyphenyl)propanoic acid => 3-(2,3-Dihydroxyphenyl)propanoate. 3-(3-Hydroxyphenyl)propanoic acid + Oxygen + NADH + H+ <=> 3-(2,3-Dihydroxyphenyl)propanoate + H2O + NAD+ (R06786, EC 1.14.13.127). Catalysed by 3-(3-hydroxy-phenyl)propionate hydroxylase: QF092_03275.
  Phenylpropanoate => cis-3-(Carboxy-ethyl)-3,5-cyclo-hexadiene-1,2-diol. Phenylpropanoate + Oxygen + NADH + H+ <=> cis-3-(Carboxy-ethyl)-3,5-cyclo-hexadiene-1,2-diol + NAD+ (R06782, EC 1.14.12.19). Catalysed by 3-phenylpropionate/trans-cinnamate dioxygenase ferredoxin reductase component: QF092_10750; 3-phenylpropionate/trans-cinnamate dioxygenase ferredoxin component: QF092_18720.
  1-Hydroxymethylnaphthalene => 1-Naphthaldehyde. 1-Hydroxymethylnaphthalene + NAD+ <=> 1-Naphthaldehyde + NADH + H+ (R06917, EC 1.1.1.1). Catalysed by S-(hydroxymethyl)glutathione dehydrogenase / alcohol dehydrogenase: QF092_10785, QF092_19010; alcohol dehydrogenase, propanol-preferring: QF092_07275.
  (2-Naphthyl)methanol => 2-Naphthaldehyde. (2-Naphthyl)methanol + NAD+ <=> 2-Naphthaldehyde + NADH + H+ (R06927, EC 1.1.1.1). Catalysed by S-(hydroxymethyl)glutathione dehydrogenase / alcohol dehydrogenase: QF092_10785, QF092_19010; alcohol dehydrogenase, propanol-preferring: QF092_07275.

This pathway is Degradation of aromatic compounds - Fuscovulum ytuae.
KEGG pathway fyt01220
Class: Pathway map
